Lactobacillus reuteri strain KLR2007 (Tjmoutinho/Lactobacillus): Glutathione metabolism
Organism: Limosilactobacillus reuteri
4 reactions and 6 genes.
The model file names no subsystems; reactions are grouped by the subsystem or pathway that their identifiers have in BiGG, VMH, KEGG or MetaCyc, so a group may be only a fragment of its pathway.

1. L-cysteinylglycine dipeptidase (rxn00650_c), EC 3.4.11.1, 3.4.11.2, 3.4.11.23
   H2O + Cys-Gly <-> Glycine + L-Cysteine  (cytosol)
   Genes: 1598_._298_._peg_._547 or 1598_._298_._peg_._1066

2. L-Glutamate:L-cysteine gamma-ligase (ADP-forming) (rxn00646_c), EC 6.3.2.2
   ATP + L-Glutamate + L-Cysteine -> ADP + Phosphate + H+ + gamma-Glutamylcysteine  (cytosol)
   Genes: 1598_._298_._peg_._537 or 1598_._298_._peg_._867

3. Thiosulfate:thiol sulfurtransferase (rxn06060_c), EC 2.8.1.3
   2 GSH + H2S2O3 <-> H+ + Sulfite + Oxidized glutathione + H2S  (cytosol)
   Genes: 1598_._298_._peg_._1304 or 1598_._298_._peg_._369

4. glutathione:NADP+ oxidoreductase (rxn00086_c), EC 1.6.4.2, 1.8.1.7
   NADPH + H+ + Oxidized glutathione -> NADP + 2 GSH  (cytosol)